Glyoxylate and dicarboxylate metabolism in an organism or community that the file does not name
Subsystem of ModelinRefCondition_f6p_c (bgoli/cbmpy-dev), a genome-scale metabolic model of an organism or community that the file does not name. It holds 5 reactions.
The model file names no subsystems; reactions are grouped by the subsystem or pathway that their identifiers have in BiGG, VMH, KEGG or MetaCyc, so a group may be only a fragment of its pathway.

1. 2-dehydro-3-deoxy-phosphogluconate aldolase (DDPGA), EC 4.1.3.16, 4.1.3.42
   4-Hydroxy-2-oxoglutarate ⇌ Pyruvate + Glyoxylate  (cytosol)

2. serine-glyoxilate aminotransferase (SPT_syn), EC 2.6.1.45
   Glyoxylate + L-Serine ⇌ Glycine + Hydroxypyruvate  (cytosol)

3. glyoxylate dehydrogenase (GLXO3r), EC 1.2.3.5
   O2 + H2O + Glyoxylate ⇌ H+ + Hydrogen peroxide + Oxalate  (cytosol)

4. Glycolate oxidase (GLYCTO1), EC 1.1.3.15
   O2 + Glycolate → Hydrogen peroxide + Glyoxylate  (cytosol)

5. Formate Dehydrogenase (ferrocytochrome c6) (periplasm) (FDH6pp)
   2 Ferricytochrome c6 [periplasm] + Formate [cytosol] → H+ [cytosol] + CO2 [cytosol] + 2 Ferrocytochrome c6 [periplasm]